One subsystem of 1260.177 (emmamglass/PATHGENN), a genome-scale metabolic model of Finegoldia magna: 14 reactions and 15 genes.
The model file names no subsystems; reactions are grouped by the subsystem or pathway that their identifiers have in BiGG, VMH, KEGG or MetaCyc, so a group may be only a fragment of its pathway.
Identifiers like fma:FMG_1086 are KEGG genes, often of other species, which seem to stand in for this genome's matching genes.

- NADP + UDP-MurNAc <-> UDP-N-acetylglucosamine enolpyruvate + NADPH + H+ in the cytosol. UDP-N-acetylmuramate:NADP+ oxidoreductase (EC 1.1.1.158, 1.3.1.98), encoded by fma:FMG_1086.
- UDP-MurNAc + NAD <-> NADH + H+ + UDP-N-acetylglucosamine enolpyruvate in the cytosol. UDP-N-acetylmuramate:NADP+ oxidoreductase (EC 1.1.1.158, 1.3.1.98), encoded by fma:FMG_1086.
- CDP-4-dehydro-3,6-dideoxy-D-glucose + H2O + NAD <-> CDP-4-dehydro-6-deoxy-D-glucose + NADH + H+ in the cytosol. CDP-4-dehydro-3,6-dideoxy-D-glucose:NAD+ 3-oxydoreductase (EC 1.17.1.1), encoded by phn:PAEH1_04260.
- H2O + NADP + CDP-4-dehydro-3,6-dideoxy-D-glucose <-> NADPH + H+ + CDP-4-dehydro-6-deoxy-D-glucose in the cytosol. CDP-4-dehydro-3,6-dideoxy-D-glucose:NADP+ 3-oxydoreductase (EC 1.17.1.1), encoded by phn:PAEH1_04260.
- Chitobiose + H2O <-> 2 N-Acetyl-beta-D-glucosamine in the cytosol. chitobiose N-acetylglucosaminohydrolase (EC 3.2.1.52), encoded by abra:BN85314460 or vig:BKP57_05100 or phx:KGNDJEFE_02203.
- D-Glucosamine phosphate <-> D-Glucosamine1-phosphate in the cytosol. Phosphoglucosamine Mutase (EC 5.4.2.10), encoded by fma:FMG_1223.
- D-Glucosamine1-phosphate + Acetyl-CoA -> CoA + H+ + N-Acetyl-D-glucosamine1-phosphate in the cytosol. Glucosamine-1-Phosphate N-Acetyltransferase (EC 2.3.1.157), encoded by fma:FMG_0479.
- N-Acetyl-D-glucosamine1-phosphate + UTP <-> PPi + UDP-N-acetylglucosamine in the cytosol. Udp-N-Acetylglucosamine Diphosphorylase (EC 2.7.7.23), encoded by fma:FMG_0479.
- UDP-N-acetylglucosamine -> UDP-2-acetamido-2,6-dideoxy-beta-L-arabino-4-hexulose + H2O in the cytosol. Udp-N-Acetylglucosamine Hydro-Lyase (Inverting; Udp-2-Acetamido-2,6-Dideoxy-Beta-L-Arabino-Hexos-4-Ulose-Forming) (EC 4.2.1.115), encoded by mib:UY43_C0001G0711.
- UDP-N-acetylglucosamine <-> UDP-N-acetyl-D-mannosamine in the cytosol. UDP-N-acetyl-D-glucosamine 2-epimerase (EC 5.1.3.14), encoded by fma:FMG_0129 or fma:FMG_0502.
- H2O + 2 NAD + UDP-N-acetyl-D-mannosamine <-> UDP-N-acetyl-D-mannosaminouronate + 2 NADH + 3 H+ in the cytosol. UDP-N-acetyl-D-mannosamine:NAD+ 1-oxidoreductase (EC 1.1.1.-, 1.1.1.336), encoded by fma:FMG_0128.
- UDP-N-acetylglucosamine + Phosphoenolpyruvate -> UDP-N-acetylglucosamine enolpyruvate + Phosphate in the cytosol. Phosphoenolpyruvate:Udp-N-Acetyl-D-Glucosamine 1-Carboxyvinyl-Transferase (EC 2.5.1.7), encoded by fma:FMG_1500 or day:FV141_05865.
- H2O + 2 NAD + UDP-N-acetylglucosamine <-> UDP-N-acetyl-D-glucosaminouronate + 2 NADH + 3 H+ in the cytosol. UDP-N-acetyl-D-glucosamine:NAD+ 6-oxidoreductase (EC 1.1.1.136), encoded by fma:FMG_0584.
- UDP-L-Ara4O + L-Glutamate <-> UDP-L-Ara4N + 2-Oxoglutarate in the cytosol. rxn07474 (EC 2.6.1.87, 2.6.1.92), encoded by pmai:CF386_11320.

Subsystem: Amino sugar and nucleotide sugar metabolism